Escherichia coli str. K-12 substr. MG1655 (cgj-tang/MAMBO_MCMC_run): Folate Metabolism
Organism: Escherichia coli
14 reactions and 12 genes.
The model file names no subsystems; reactions are grouped by the subsystem or pathway that their identifiers have in BiGG, VMH, KEGG or MetaCyc, so a group may be only a fragment of its pathway.

- 7,8-dihydroneopterin 3'-triphosphate(4-) + 3 H2O -> Dihydroneopterin + 2 H+ + 3 phosphate in the cytosol. alkaline phosphatase (Dihydroneopterin) (EC 3.1.3.1), encoded by 0000000.0.peg.395.
- Dihydroneopterin -> 6-hydroxymethyl dihydropterin + glycolaldehyde in the cytosol. dihydroneopterin aldolase (EC 4.1.2.25), encoded by 511145.12.peg.4110.
- 7,8-Dihydrofolate + NADP+ <-> Folate + NADPH in the cytosol. dihydrofolate reductase (EC 1.5.1.3), encoded by 0000000.0.peg.1677 or 0000000.0.peg.49.
- 5-formyltetrahydrofolate(2-) + ATP -> ADP + 5,10-Methenyltetrahydrofolate + phosphate in the cytosol. 5-formethyltetrahydrofolate cyclo-ligase (EC 6.3.3.2), encoded by 0000000.0.peg.3006.
- H2O + 5,10-Methenyltetrahydrofolate <-> 10-Formyltetrahydrofolate + H+ in the cytosol. methenyltetrahydrofolate cyclohydrolase (EC 3.5.4.9), encoded by 0000000.0.peg.550.
- 10-Formyltetrahydrofolate + ATP + 4 L-glutamate(1-) -> 10-formyltetrahydrofolate-[Glu](5) + ADP + 3 H2O + H+ + phosphate in the cytosol. folylpolyglutamate synthetase (10fthf) (EC 6.3.2.17), encoded by 0000000.0.peg.2410.
- 10-Formyltetrahydrofolate + H2O -> Formate + H+ + 5,6,7,8-Tetrahydrofolate in the cytosol. formyltetrahydrofolate deformylase (EC 3.5.1.10), encoded by 0000000.0.peg.1280.
- ATP + 4 L-glutamate(1-) + 5,6,7,8-Tetrahydrofolate -> pentaglutamyl folate (THF) + ADP + 3 H2O + H+ + phosphate in the cytosol. folylpolyglutamate synthetase (EC 6.3.2.17), encoded by 511145.12.peg.3339.
- ATP + L-glutamate(1-) + 5,6,7,8-Tetrahydrofolate -> ADP + H+ + phosphate + Tetrahydrofolyl-[Glu](2) in the cytosol. TetrahydrofolateL-glutamate gamma-ligase (ADP-forming) (EC 6.3.2.17), encoded by 0000000.0.peg.2410.
- 5,10-Methylenetetrahydrofolate + NADP+ <-> 5,10-Methenyltetrahydrofolate + NADPH in the cytosol. methylenetetrahydrofolate dehydrogenase (NADP) (EC 1.5.1.5), encoded by 0000000.0.peg.550.
- 2-Amino-4-hydroxy-6-hydroxymethyl-7,8-dihydropteridine + ATP -> 2-Amino-4-hydroxy-6-hydroxymethyl-7,8-dihydropteridine diphosphate + AMP + H+ in the cytosol. 2-amino-4-hydroxy-6-hydroxymethyldihydropteridine diphosphokinase (EC 2.7.6.3), encoded by 0000000.0.peg.147.
- 2-Amino-4-hydroxy-6-hydroxymethyl-7,8-dihydropteridine diphosphate + 4-Aminobenzoate -> Dihydropteroate + Diphosphate in the cytosol. dihydropteroate synthase (EC 2.5.1.15), encoded by 0000000.0.peg.3270.
- 5-Methyltetrahydrofolate + NADP+ <-> 2 H+ + 5,10-Methylenetetrahydrofolate + NADPH in the cytosol. methylenetetrahydrofolate reductase NADPH2 (EC 1.5.1.20), encoded by 0000000.0.peg.4062.
- 5-Methyltetrahydrofolate + NAD+ <-> 2 H+ + 5,10-Methylenetetrahydrofolate + NADH in the cytosol. 5-methyltetrahydrofolate:NAD+ oxidoreductase One carbon pool by folate / Methane metabolism EC:1.5.1.20, encoded by 0000000.0.peg.4062.

Genes: 0000000.0.peg.395, 0000000.0.peg.1677, 0000000.0.peg.49, 511145.12.peg.4110, 0000000.0.peg.3270, 511145.12.peg.3339, 0000000.0.peg.2410, 0000000.0.peg.3006, 0000000.0.peg.1280, 0000000.0.peg.147, 0000000.0.peg.4062, 0000000.0.peg.550